One subsystem of AGORA2 Salmonella enterica subsp enterica serovar Enteritidis str CVM N202, a genome-scale metabolic model of Salmonella enterica subsp enterica serovar Enteritidis str CVM N202, version 2.01: 3 reactions and 7 genes.

1. Superoxide Dismutase, EC 1.15.1.1
   2 proton + 2 superoxide => Hydrogen peroxide + O2  (cytosol)
   Genes: SEEEN202_RS42585 or SEEEN202_RS26360 or (SEEEN202_RS42225 or SEEEN202_RS26315)
   KEGG R00275; MetaNetX MNXR104498

2. hydrogen peroxide reductase (thioredoxin), EC 1.11.1.7
   Hydrogen peroxide + Reduced thioredoxin => 2 Water + Oxidized thioredoxin  (cytosol)
   Genes: SEEEN202_RS25430
   MetaNetX MNXR84323

3. Hydrogen-Peroxide:Hydrogen-Peroxide Oxidoreductase Ec:1.11.1.6
   2 Hydrogen peroxide => 2 Water + O2  (cytosol)
   Genes: SEEEN202_RS27230 or SEEEN202_RS42855
   MetaNetX MNXR1045

Subsystem: ROS detoxification